Valine, leucine and isoleucine biosynthesis in an organism or community that the file does not name
Subsystem of Model Exported from COBRA Toolbox (emilpaulitz/PCM), a genome-scale metabolic model of an organism or community that the file does not name. It holds 35 reactions and 11 genes.

reaction | equation | compartment | EC | gene rule | PMID
L-threonine ammonia-lyase (2-oxobutanoate-forming) | L-Threonine → 2-Oxobutanoate + Ammonia | chloroplast | 4.3.1.19 | ATYo_0_3G18900 | -
(2R,3S)-3-methylmalate:NAD+ oxidoreductase | NADH + 2 H+, proton + 2-Oxobutanoate + CO2, carbon dioxide → D-erythro-3-Methylmalate + NAD+ | chloroplast | - | ATYo_0_1G72680 | -
(2R,3S)-3-methylmalate:NAD+ oxidoreductase (reversible) | D-erythro-3-Methylmalate + NAD+ → NADH + 2 H+, proton + 2-Oxobutanoate + CO2, carbon dioxide | chloroplast | - | ATYo_0_1G72680 | -
AL synthase | Pyruvate + ThPP, Thiamine pyrophosphate + H+, proton → 2-(alpha-Hydroxyethyl)thiamine diphosphate + CO2, carbon dioxide | chloroplast | 2.2.1.6, 1.2.4.1 | ATYo_0_3G43890 | -
(S)-2-Acetolactate pyruvate-lyase (carboxylating) (reversible) | Pyruvate + 2-(alpha-Hydroxyethyl)thiamine diphosphate → ThPP, Thiamine pyrophosphate + 2-Acetolactate | chloroplast | 2.2.1.6 | ATYo_0_3G43890 | -
(S)-2-Acetolactate pyruvate-lyase (carboxylating) | ThPP, Thiamine pyrophosphate + 2-Acetolactate → Pyruvate + 2-(alpha-Hydroxyethyl)thiamine diphosphate | chloroplast | 2.2.1.6 | ATYo_0_3G43890 | -
pyruvate:pyruvate acetaldehydetransferase (decarboxylating); | 2 Pyruvate + H+, proton → 2-Acetolactate + CO2, carbon dioxide | chloroplast | 2.2.1.6 | ATYo_0_3G43890 | -
rxn05109 | H2O, water + Pyruvate + [FA0705] CoA 2:0 [Acetyl coenzyme A] + H+, proton → (R)-2-Methylmalate + CoA | chloroplast | - | - | -
(R)-2-methylmalate hydro-lyase (2-methylmaleate-forming) | (R)-2-Methylmalate → H2O, water + 2-Methylmaleate | chloroplast | - | ATYo_0_4G20510 | -
acetyl-CoA:3-methyl-2-oxobutanoate C-acetyltransferase (thioester-hydrolysing, carboxymethyl-forming); | H2O, water + [FA0705] CoA 2:0 [Acetyl coenzyme A] + 3-Methyl-2-oxobutanoate → H+, proton + alpha-Isopropylmalate + CoA | chloroplast | 2.3.3.13 | ATYo_0_1G27420 | -
L-Isoleucine:2-oxoglutarate aminotransferase | alpha-Ketoglutarate, 2-Oxoglutarate + H+, proton + L-Isoleucine → Glutamate + (S)-3-Methyl-2-oxopentanoic acid | chloroplast | 2.6.1.42 | ATYo_0_3G44970 | -
L-Leucine:2-oxoglutarate aminotransferase (reversible) | Glutamate + 4-Methyl-2-oxopentanoate → alpha-Ketoglutarate, 2-Oxoglutarate + L-Leucine | chloroplast | 2.6.1.42 | ATYo_0_3G44970 | -
L-Leucine:2-oxoglutarate aminotransferase | alpha-Ketoglutarate, 2-Oxoglutarate + L-Leucine → Glutamate + 4-Methyl-2-oxopentanoate | chloroplast | 2.6.1.42 | ATYo_0_3G44970 | -
L-Valine:2-oxoglutarate aminotransferase (reversible) | Glutamate + 3-Methyl-2-oxobutanoate → alpha-Ketoglutarate, 2-Oxoglutarate + L-Valine | chloroplast | 2.6.1.42 | ATYo_0_3G44970 | -
L-Valine:2-oxoglutarate aminotransferase | alpha-Ketoglutarate, 2-Oxoglutarate + L-Valine → Glutamate + 3-Methyl-2-oxobutanoate | chloroplast | 2.6.1.42 | ATYo_0_3G44970 | -
L-Isoleucine:2-oxoglutarate aminotransferase (reversible) | Glutamate + (S)-3-Methyl-2-oxopentanoic acid → alpha-Ketoglutarate, 2-Oxoglutarate + H+, proton + L-Isoleucine | chloroplast | 2.6.1.42 | ATYo_0_3G44970 | -
2-Isopropylmalate hydro-lyase | 2 H+, proton + alpha-Isopropylmalate → H2O, water + 2-Isopropylmaleate | chloroplast | 4.2.1.33 | ATYo_0_2G41560 and ATYo_0_4G20510 | -
acetyl-CoA:3-methyl-2-oxobutanoate C-acetyltransferase (thioester-hydrolysing, carboxymethyl-forming); | H2O, water + [FA0705] CoA 2:0 [Acetyl coenzyme A] + 3-Methyl-2-oxobutanoate → H+, proton + alpha-Isopropylmalate + CoA | chloroplast | 2.3.3.13 | ATYo_0_1G66430 | -
3-Isopropylmalate hydro-lyase | 2 H+, proton + (2R,3S)-3-Isopropylmalate → H2O, water + 2-Isopropylmaleate | chloroplast | 4.2.1.33 | ATYo_0_2G41560 and ATYo_0_4G20510 | -
acetyl-CoA:3-methyl-2-oxobutanoate C-acetyltransferase (thioester-hydrolysing, carboxymethyl-forming); | H2O, water + [FA0705] CoA 2:0 [Acetyl coenzyme A] + 3-Methyl-2-oxobutanoate → H+, proton + alpha-Isopropylmalate + CoA | chloroplast | 2.3.3.13 | ATYo_0_5G29750 | -
(2R,3S)-3-isopropylmalate:NAD+ oxidoreductase | H+, proton + (2R,3S)-3-Isopropylmalate + NAD+ → NADH + (2S)-2-Isopropyl-3-oxosuccinate | chloroplast | 1.1.1.85 | ATYo_0_1G72680 | -
2-Oxo-4-methyl-3-carboxypentanoate decarboxylation | (2S)-2-Isopropyl-3-oxosuccinate → H+, proton + 4-Methyl-2-oxopentanoate + CO2, carbon dioxide | chloroplast | 1.1.1.85 | ATYo_0_1G72680 | -
(R)-2,3-Dihydroxy-3-methylbutanoate:NADP+ oxidoreductase (isomerizing) (reversible) | NADPH + H+, proton + 3-Hydroxy-3-methyl-2-oxobutanoic acid → NADP+ + (R)-2,3-dihydroxy-3-methylbutanoate | chloroplast | 1.1.1.86 | ATYo_0_3G53420 | -
(R)-2,3-Dihydroxy-3-methylbutanoate:NADP+ oxidoreductase (isomerizing) | NADP+ + (R)-2,3-dihydroxy-3-methylbutanoate → NADPH + H+, proton + 3-Hydroxy-3-methyl-2-oxobutanoic acid | chloroplast | 1.1.1.86 | ATYo_0_3G53420 | -
(R)-2,3-Dihydroxy-3-methylpentanoate:NADP+ oxidoreductase (isomerizing) (reversible) | NADPH + H+, proton + (R)-3-Hydroxy-3-methyl-2-oxopentanoate → NADP+ + (R)-2,3-Dihydroxy-3-methylpentanoate | chloroplast | 1.1.1.86 | ATYo_0_3G53420 | -
(R)-2,3-Dihydroxy-3-methylpentanoate:NADP+ oxidoreductase (isomerizing) | NADP+ + (R)-2,3-Dihydroxy-3-methylpentanoate → NADPH + H+, proton + (R)-3-Hydroxy-3-methyl-2-oxopentanoate | chloroplast | 1.1.1.86 | ATYo_0_3G53420 | -
pyruvate:2-oxobutanoate acetaldehydetransferase (decarboxylating) | Pyruvate + 2 H+, proton + 2-Oxobutanoate → (S)-2-Aceto-2-hydroxybutanoate + CO2, carbon dioxide | chloroplast | 2.2.1.6 | ATYo_0_3G43890 | -
(S)-2-Aceto-2-hydroxybutanoate:NADP+ oxidoreductase (isomerizing) | (S)-2-Aceto-2-hydroxybutanoate → (R)-3-Hydroxy-3-methyl-2-oxopentanoate | chloroplast | 1.1.1.86 | ATYo_0_3G53420 | -
(S)-2-Aceto-2-hydroxybutanoate:NADP+ oxidoreductase (isomerizing) (reversible) | (R)-3-Hydroxy-3-methyl-2-oxopentanoate → (S)-2-Aceto-2-hydroxybutanoate | chloroplast | 1.1.1.86 | ATYo_0_3G53420 | -
(R)-2,3-Dihydroxy-3-methylpentanoate hydro-lyase | (R)-2,3-Dihydroxy-3-methylpentanoate → H2O, water + (S)-3-Methyl-2-oxopentanoic acid | chloroplast | 4.2.1.9 | ATYo_0_3G33070 | -
2-methylmaleate hydratase; | H2O, water + 2-Methylmaleate → D-erythro-3-Methylmalate | chloroplast | - | ATYo_0_4G20510 | -
2-Isopropylmalate hydro-lyase (reversible) | H2O, water + 2-Isopropylmaleate → 2 H+, proton + alpha-Isopropylmalate | chloroplast | 4.2.1.33 | ATYo_0_2G41560 and ATYo_0_4G20510 | -
3-Isopropylmalate hydro-lyase (reversible) | H2O, water + 2-Isopropylmaleate → 2 H+, proton + (2R,3S)-3-Isopropylmalate | chloroplast | 4.2.1.33 | ATYo_0_2G41560 and ATYo_0_4G20510 | -
(R)-2,3-Dihydroxy-3-methylbutanoate hydro-lyase (reversible) | H2O, water + 3-Methyl-2-oxobutanoate → (R)-2,3-dihydroxy-3-methylbutanoate | chloroplast | 4.2.1.9 | ATYo_0_3G33070 | -
(R)-2,3-Dihydroxy-3-methylbutanoate hydro-lyase | (R)-2,3-dihydroxy-3-methylbutanoate → H2O, water + 3-Methyl-2-oxobutanoate | chloroplast | 4.2.1.9 | ATYo_0_3G33070 | -

Genes: ATYo_0_3G43890, ATYo_0_1G72680, ATYo_0_3G18900, ATYo_0_3G44970, ATYo_0_1G27420, ATYo_0_1G66430, ATYo_0_5G29750, ATYo_0_4G20510, ATYo_0_2G41560, ATYo_0_3G53420, ATYo_0_3G33070